# Biosynthesis of amino acids - Methylomonas stagni
KEGG pathway msta01230
Organism: Methylomonas stagni (Prokaryotes > Bacteria > other Gammaproteobacteria > Methylomonas)
Genes are placed on KEGG's reference pathway by orthology. The organism may not use every step.
Only part of this genome's gene assignments is listed here.
Class: Pathway map

Reactions:
(2S,4S)-4-Hydroxy-2,3,4,5-tetrahydrodipicolinate => 2,3,4,5-Tetrahydrodipicolinate. 2,3,4,5-Tetrahydrodipicolinate + NAD+ + H2O <=> (2S,4S)-4-Hydroxy-2,3,4,5-tetrahydrodipicolinate + NADH + H+ (R04198, EC 1.17.1.8). Catalysed by 4-hydroxy-tetrahydrodipicolinate reductase: dapB (ACP4CD_12155).
(2S,4S)-4-Hydroxy-2,3,4,5-tetrahydrodipicolinate => 2,3,4,5-Tetrahydrodipicolinate. 2,3,4,5-Tetrahydrodipicolinate + NADP+ + H2O <=> (2S,4S)-4-Hydroxy-2,3,4,5-tetrahydrodipicolinate + NADPH + H+ (R04199, EC 1.17.1.8). Catalysed by 4-hydroxy-tetrahydrodipicolinate reductase: dapB.
LL-2,6-Diaminoheptanedioate <=> meso-2,6-Diaminoheptanedioate (R02735, EC 5.1.1.7). Catalysed by diaminopimelate epimerase: dapF (ACP4CD_15160).
2,3,4,5-Tetrahydrodipicolinate => N-Succinyl-2-L-amino-6-oxoheptanedioate. Succinyl-CoA + 2,3,4,5-Tetrahydrodipicolinate + H2O <=> CoA + N-Succinyl-2-L-amino-6-oxoheptanedioate (R04365, EC 2.3.1.117). Catalysed by 2,3,4,5-tetrahydropyridine-2,6-dicarboxylate N-succinyltransferase: dapD (ACP4CD_11170).
N-Acetyl-L-glutamate => N-Acetyl-L-glutamate 5-phosphate. ATP + N-Acetyl-L-glutamate <=> ADP + N-Acetyl-L-glutamate 5-phosphate (R02649, EC 2.7.2.8). Catalysed by acetylglutamate kinase: argB (ACP4CD_11255).
N-Acetyl-L-glutamate 5-phosphate => N-Acetyl-L-glutamate 5-semialdehyde. N-Acetyl-L-glutamate 5-semialdehyde + Orthophosphate + NADP+ <=> N-Acetyl-L-glutamate 5-phosphate + NADPH + H+ (R03443, EC 1.2.1.38). Catalysed by N-acetyl-gamma-glutamyl-phosphate reductase: argC (ACP4CD_09355).
2-Dehydro-3-deoxy-D-arabino-heptonate 7-phosphate => 3-Dehydroquinate. 2-Dehydro-3-deoxy-D-arabino-heptonate 7-phosphate <=> 3-Dehydroquinate + Orthophosphate (R03083, EC 4.2.3.4). Catalysed by 3-dehydroquinate synthase: aroB (ACP4CD_13725).
L-Threonine => 2-Oxobutanoate. L-Threonine <=> 2-Oxobutanoate + Ammonia (R00996, EC 4.3.1.19). Catalysed by threonine dehydratase: ilvA (ACP4CD_02480).
L-Methionine => S-Adenosyl-L-methionine. Orthophosphate + Diphosphate + S-Adenosyl-L-methionine <=> ATP + L-Methionine + H2O (R00177, EC 2.5.1.6). Catalysed by S-adenosylmethionine synthetase: metK (ACP4CD_20165).
D-Ribulose 5-phosphate + Formaldehyde <=> D-arabino-Hex-3-ulose 6-phosphate (R05338, EC 4.1.2.43). Catalysed by 3-hexulose-6-phosphate synthase: hxlA (ACP4CD_14810), hxlA (ACP4CD_19995).
Phenylpyruvate => L-Phenylalanine. L-Phenylalanine + 2-Oxoglutarate <=> Phenylpyruvate + L-Glutamate (R00694, EC 2.6.1.9). Catalysed by histidinol-phosphate aminotransferase: hisC (ACP4CD_05200), hisC (ACP4CD_15255).
3-(4-Hydroxyphenyl)pyruvate => L-Tyrosine. L-Tyrosine + 2-Oxoglutarate <=> 3-(4-Hydroxyphenyl)pyruvate + L-Glutamate (R00734, EC 2.6.1.9). Catalysed by histidinol-phosphate aminotransferase: hisC.
O-Acetyl-L-serine + Hydrogen sulfide => L-Cysteine. O-Acetyl-L-serine + Hydrogen sulfide <=> L-Cysteine + Acetate (R00897, EC 2.5.1.47). Catalysed by cysteine synthase: cysK (ACP4CD_05895).
3-(Imidazol-4-yl)-2-oxopropyl phosphate => L-Histidinol phosphate. L-Histidinol phosphate + 2-Oxoglutarate <=> 3-(Imidazol-4-yl)-2-oxopropyl phosphate + L-Glutamate (R03243, EC 2.6.1.9). Catalysed by histidinol-phosphate aminotransferase: hisC.
L-Glutamate => L-Glutamine. ATP + L-Glutamate + Ammonia <=> ADP + Orthophosphate + L-Glutamine (R00253, EC 6.3.1.2). Catalysed by glutamine synthetase: glnA (ACP4CD_01655).
L-Serine => Pyruvate. L-Serine <=> Pyruvate + Ammonia (R00220, EC 4.3.1.19). Catalysed by threonine dehydratase: ilvA.
O-Phospho-L-serine => L-Cysteine. O-Phospho-L-serine + Hydrogen sulfide <=> L-Cysteine + Orthophosphate (R07274, EC 2.5.1.47). Catalysed by cysteine synthase: cysK.

Modules complete in this genome:
Isoleucine biosynthesis, threonine => 2-oxobutanoate => isoleucine (M00570)
